# Cardiolipin Biosynthesis CL(22:5(4Z,7Z,10Z,13Z,16Z)/20:4(5Z,8Z,11Z,14Z)/22:5(4Z,7Z,10Z,13Z,16Z)/20:4(5Z,8Z,11Z,14Z)) (SMP0080152, PW081168)

Organism: Bos taurus
Category: Metabolic

## Description
Cardiolipin (CL) is an important component of the inner mitochondrial membrane where it constitutes about 20% of the total lipid composition. It is essential for the optimal function of numerous enzymes that are involved in mitochondrial energy metabolism. (Wikipedia) Cardiolipin biosynthesis occurs mainly in the mitochondria, but there also exists an alternative synthesis route for CDP-diacylglycerol that takes place in the endoplasmic reticulum. This second route may supplement this pathway. All membrane-localized enzymes are coloured dark green in the image. First, dihydroxyacetone phosphate (or glycerone phosphate) from glycolysis is used by the cytosolic enzyme glycerol-3-phosphate dehydrogenase [NAD(+)] to synthesize sn-glycerol 3-phosphate. Second, the mitochondrial outer membrane enzyme glycerol-3-phosphate acyltransferase esterifies an acyl-group to the sn-1 position of sn-glycerol 3-phosphate to form 1-acyl-sn-glycerol 3-phosphate (lysophosphatidic acid or LPA). Third, the enzyme 1-acyl-sn-glycerol-3-phosphate acyltransferase converts LPA into phosphatidic acid (PA or 1,2-diacyl-sn-glycerol 3-phosphate) by esterifying an acyl-group to the sn-2 position of the glycerol backbone. PA is then transferred to the inner mitochondrial membrane to continue cardiolipin synthesis. Fourth, magnesium-dependent phosphatidate cytidylyltransferase catalyzes the conversion of PA into CDP-diacylglycerol. Fifth, CDP-diacylglycerol--glycerol-3-phosphate 3-phosphatidyltransferase synthesizes phosphatidylglycerophosphate (PGP). Sixth, phosphatidylglycerophosphatase and protein-tyrosine phosphatase dephosphorylates PGP to form phosphatidylglycerol (PG). Last, cardiolipin synthase catalyzes the synthesis of cardiolipin by transferring a phosphatidyl group from a second CDP-diacylglycerol to PG. It requires a divalent metal cation cofactor.

## Reactions
1. NADH + Dihydroxyacetone phosphate + Hydrogen Ion => NAD + Glycerol 3-phosphate; catalysed by Glycerol-3-phosphate dehydrogenase [NAD(+)], cytoplasmic (GPD1)
2. Osbondoyl-CoA + Glycerol 3-phosphate => Coenzyme A + LPA(22:5(4Z,7Z,10Z,13Z,16Z)/0:0); catalysed by Dihydroxyacetone phosphate acyltransferase (GNPAT)
3. Arachidonyl-CoA + LPA(22:5(4Z,7Z,10Z,13Z,16Z)/0:0) => Coenzyme A + PA(22:5(4Z,7Z,10Z,13Z,16Z)/20:4(5Z,8Z,11Z,14Z)); catalysed by 1-acyl-sn-glycerol-3-phosphate acyltransferase delta (AGPAT4)
4. Transport: PA(22:5(4Z,7Z,10Z,13Z,16Z)/20:4(5Z,8Z,11Z,14Z)) [Mitochondrial Outer Membrane] => PA(22:5(4Z,7Z,10Z,13Z,16Z)/20:4(5Z,8Z,11Z,14Z)) [Mitochondrial Inner Membrane]
5. Cytidine triphosphate + PA(22:5(4Z,7Z,10Z,13Z,16Z)/20:4(5Z,8Z,11Z,14Z)) => CDP-DG(22:5(4Z,7Z,10Z,13Z,16Z)/20:4(5Z,8Z,11Z,14Z)) + Pyrophosphate; catalysed by Phosphatidate cytidylyltransferase 2 (CDS2); EC 2.7.7.41
6. CDP-DG(22:5(4Z,7Z,10Z,13Z,16Z)/20:4(5Z,8Z,11Z,14Z)) + Glycerol 3-phosphate => Cytidine monophosphate + PGP(22:5(4Z,7Z,10Z,13Z,16Z)/20:4(5Z,8Z,11Z,14Z)); catalysed by CDP-diacylglycerol--glycerol-3-phosphate 3-phosphatidyltransferase, mitochondrial (PGS1); EC 2.7.8.5
7. Water + PGP(22:5(4Z,7Z,10Z,13Z,16Z)/20:4(5Z,8Z,11Z,14Z)) => PG(22:5(4Z,7Z,10Z,13Z,16Z)/20:4(5Z,8Z,11Z,14Z)) + Phosphate; catalysed by Protein tyrosine phosphatase, mitochondrial 1 (PTPMT1)
8. CDP-DG(22:5(4Z,7Z,10Z,13Z,16Z)/20:4(5Z,8Z,11Z,14Z)) + PG(22:5(4Z,7Z,10Z,13Z,16Z)/20:4(5Z,8Z,11Z,14Z)) => Cytidine monophosphate + CL(22:5(4Z,7Z,10Z,13Z,16Z)/20:4(5Z,8Z,11Z,14Z)/22:5(4Z,7Z,10Z,13Z,16Z)/20:4(5Z,8Z,11Z,14Z)); catalysed by CRLS1 protein (CRLS1)

## Linked pathways
Glycolysis via Dihydroxyacetone phosphate

## Proteins
Glycerol-3-phosphate dehydrogenase [NAD(+)], cytoplasmic (GPD1, Q5EA88); Phosphatidate cytidylyltransferase 2 (CDS2, A0JNC1); Dihydroxyacetone phosphate acyltransferase (GNPAT, A4IF87); CDP-diacylglycerol--glycerol-3-phosphate 3-phosphatidyltransferase, mitochondrial (PGS1, Q2KJ28); CRLS1 protein (CRLS1, A5PJS7); Protein tyrosine phosphatase, mitochondrial 1 (PTPMT1, Q2NKZ7); 1-acyl-sn-glycerol-3-phosphate acyltransferase delta (AGPAT4, Q5E9R2)

## Metabolites
Arachidonyl-CoA; CDP-DG(22:5(4Z,7Z,10Z,13Z,16Z)/20:4(5Z,8Z,11Z,14Z)); CL(22:5(4Z,7Z,10Z,13Z,16Z)/20:4(5Z,8Z,11Z,14Z)/22:5(4Z,7Z,10Z,13Z,16Z)/20:4(5Z,8Z,11Z,14Z)); Coenzyme A; Cytidine monophosphate; Cytidine triphosphate; Dihydroxyacetone phosphate; Glycerol 3-phosphate; Hydrogen Ion; LPA(22:5(4Z,7Z,10Z,13Z,16Z)/0:0); NAD; NADH; Osbondoyl-CoA; PA(22:5(4Z,7Z,10Z,13Z,16Z)/20:4(5Z,8Z,11Z,14Z)); PG(22:5(4Z,7Z,10Z,13Z,16Z)/20:4(5Z,8Z,11Z,14Z)); PGP(22:5(4Z,7Z,10Z,13Z,16Z)/20:4(5Z,8Z,11Z,14Z)); Phosphate; Pyrophosphate; Water